SRR9274824.asm1 (Gibbons-Lab/2021_microbiome_course_data): ATP-driven transport
Organism: an organism or community that the file does not name
12 reactions and 14 genes.
The model file names no subsystems; reactions are grouped by the subsystem or pathway that their identifiers have in BiGG, VMH, KEGG or MetaCyc, so a group may be only a fragment of its pathway.

1. L-arginine transport via ABC system, EC 3.6.3.21
   L-Arginine [extracellular space] + ATP [cytosol] + H2O [cytosol] -> ADP [cytosol] + L-Arginine [cytosol] + H+ [cytosol] + Phosphate [cytosol]
   Genes: k141_21_105 or k141_21_51 or k141_41_34 or (k141_21_51 and k141_41_33) or (k141_21_51 and k141_21_52 and k141_41_33)

2. L-asparagine transport via ABC system
   L-Asparagine [extracellular space] + ATP [cytosol] + H2O [cytosol] -> ADP [cytosol] + L-Asparagine [cytosol] + H+ [cytosol] + Phosphate [cytosol]
   Genes: k141_21_105 or k141_21_51 or k141_41_34

3. Glycine transport via ABC system
   ATP [cytosol] + Glycine [extracellular space] + H2O [cytosol] -> ADP [cytosol] + Glycine [cytosol] + H+ [cytosol] + Phosphate [cytosol]
   Genes: k141_21_105 or k141_21_51 or k141_41_34

4. L-lysine transport via ABC system, EC 3.6.3.21
   ATP [cytosol] + H2O [cytosol] + L-Lysine [extracellular space] -> ADP [cytosol] + H+ [cytosol] + L-Lysine [cytosol] + Phosphate [cytosol]
   Genes: k141_21_105 or k141_21_108 or k141_21_51 or k141_41_34

5. NAabc
   ATP [cytosol] + H2O [cytosol] + Sodium [extracellular space] -> ADP [cytosol] + H+ [cytosol] + Sodium [cytosol] + Phosphate [cytosol]
   Genes: k141_28_36 or k141_59_107

6. NO3abc
   ATP [cytosol] + H2O [cytosol] + Nitrate [extracellular space] -> ADP [cytosol] + H+ [cytosol] + Nitrate [cytosol] + Phosphate [cytosol]
   Genes: k141_21_133

7. PHEabc
   ATP [cytosol] + H2O [cytosol] + L-Phenylalanine [extracellular space] -> ADP [cytosol] + H+ [cytosol] + L-Phenylalanine [cytosol] + Phosphate [cytosol]
   Genes: k141_21_105 or k141_21_51 or k141_41_34

8. Raffinose transport via ABC system (import)
   ATP [cytosol] + H2O [cytosol] + Raffinose [extracellular space] -> ADP [cytosol] + H+ [cytosol] + Phosphate [cytosol] + Raffinose [cytosol]
   Genes: k141_55_97

9. L-serine transport via ABC system
   ATP [cytosol] + H2O [cytosol] + L-Serine [extracellular space] -> ADP [cytosol] + H+ [cytosol] + Phosphate [cytosol] + L-Serine [cytosol]
   Genes: k141_21_105 or k141_21_51 or k141_41_34

10. L-threonine transport via ABC system
   ATP [cytosol] + H2O [cytosol] + L-Threonine [extracellular space] -> ADP [cytosol] + H+ [cytosol] + Phosphate [cytosol] + L-Threonine [cytosol]
   Genes: k141_21_105 or k141_21_51 or k141_41_34 or (k141_55_11 and k141_55_12 and k141_55_13 and k141_55_14)

11. TRPabc
   ATP [cytosol] + H2O [cytosol] + L-Tryptophan [extracellular space] -> ADP [cytosol] + H+ [cytosol] + Phosphate [cytosol] + L-Tryptophan [cytosol]
   Genes: k141_21_105 or k141_21_51 or k141_41_34

12. TYRabc
   ATP [cytosol] + H2O [cytosol] + L-Tyrosine [extracellular space] -> ADP [cytosol] + H+ [cytosol] + Phosphate [cytosol] + L-Tyrosine [cytosol]
   Genes: k141_21_105 or k141_21_51 or k141_41_34

Genes: k141_21_105, k141_21_51, k141_41_34, k141_41_33, k141_21_52, k141_21_108, k141_28_36, k141_59_107, k141_21_133, k141_55_97, k141_55_11, k141_55_12, k141_55_13, k141_55_14